One subsystem of AGORA2 Salmonella enterica subsp enterica serovar Agona str 38 O 03, a genome-scale metabolic model of Salmonella enterica subsp enterica serovar Agona str 38 O 03, version 2.01: 10 reactions and 7 genes.

1. N-Acetyl-D-galactosaminyl-(N-acetylneuraminyl)-D-galactosyl-D-glucosylceramide Hydrolase
   N-Acetyl-D-galactosaminyl-1,4-beta-N-acetylneuraminyl-2,3-alpha-D- galactosyl-1,4-beta-D-glucosylceramide + H2O <=> N-acetylneuraminate + GA2  (cytosol)
   Genes: SA38_RS24155 or WP_000871527.1

2. (N-Acetylneuraminyl)-D-galactosyl-D-glucosylceramide hydrolase
   beta-D-Galactosyl-1,4-beta-D-glucosylceramide + N-acetylneuraminate <=> alpha-N-acetylneuraminosyl-(2->3)-beta-D-galactosyl-(1->4)-beta-D-glucosylceramide(1-) + H2O  (cytosol)
   Genes: WP_000871527.1 or SA38_RS24155

3. Phosphatidate Phosphatase, EC 3.1.3.4
   ceramide 1-phosphate(2-) + H2O => N-acylsphingosine + phosphate  (cytosol)
   Genes: WP_000830109.1

4. Sphingomyelin Synthase (Homo Sapiens)
   N-acylsphingosine + Phosphatidylcholine => diglyceride + sphingomyelin betaine  (cytosol)
   Genes: WP_000458893.1

5. Sphingomyelin Phosphodiesterase, EC 3.1.4.12
   H2O + sphingomyelin betaine => choline phosphate(1-) + N-acylsphingosine + H+  (cytosol)
   Genes: SA38_RS11775 or WP_000589380.1

6. S-Adenosyl-L-Methionine:Phosphodimethylethanolamine N-Methyltransferase, EC 2.1.1.103
   Phosphodimethylethanolamine + S-Adenosyl-L-methionine <=> S-Adenosyl-L-homocysteine + choline phosphate(1-)  (cytosol)
   Genes: WP_000138962.1

7. S-Adenosyl-L-Methionine:Methylethanolamine Phosphate N-Methyltransferase, EC 2.1.1.103
   N-methylethanolaminium phosphate(1-) + S-Adenosyl-L-methionine <=> Phosphodimethylethanolamine + S-Adenosyl-L-homocysteine + 2 H+  (cytosol)
   Genes: WP_000138962.1

8. Phosphatidate Phosphatase, EC 3.1.3.4
   H2O + sphingosine 1-phosphate(1-) => phosphate + sphingosine(1+)  (cytosol)
   Genes: WP_000830109.1

9. Sialidase, Cytosol (Neu2)
   N-acetylneuraminosyl-D-galactosyl-N-acetyl-D-galactosaminyl-(N-acetylneuraminosyl)-D-galactosyl-D-glucosylceramide dianion + H2O => N-acetylneuraminate + ganglioside GM1  (cytosol)
   Genes: SA38_RS24155 or WP_000871527.1

10. 3-Sn-Phosphatidate Phosphohydrolase Sphingolipid Metabolism, EC 3.1.3.4
   H2O + (2S,3R)-2-azaniumyl-3-hydroxyoctadecyl phosphate => phosphate + sphinganine(1+)  (cytosol)
   Genes: WP_000830109.1

Subsystem: Sphingolipid metabolism